A KEGG organism pathway
Organism: Helicobacter pylori UM032 (Prokaryotes > Bacteria > Campylobacterota > Helicobacter)
The steps and any description are KEGG's general ones. This genome's genes are matched to them by orthology.

Reaction sequence 1
Step 1: H. pylori KDO2-lipid A => 1-Dephospho-KDO2-lipid A. H. pylori KDO2-lipid A + H2O <=> 1-Dephospho-KDO2-lipid A + Orthophosphate (R12201, EC 3.1.3.-). Catalysed by lipid A 1-phosphatase: K747_08630.
Step 2: 1-Dephospho-KDO2-lipid A => 1-PEtN-KDO2-lipid A. Phosphatidylethanolamine + 1-Dephospho-KDO2-lipid A <=> Diacylglycerol + 1-PEtN-KDO2-lipid A (R12202, EC 2.7.8.43). Catalysed by lipid A ethanolaminephosphotransferase: K747_08635.
Step 3: 1-PEtN-KDO2-lipid A => 1-PEtN-KDO-lipid A. 1-PEtN-KDO2-lipid A + H2O <=> 1-PEtN-KDO-lipid A + 3-Deoxy-D-manno-octulosonate (R12219, EC 3.2.1.144). Catalysed by 3-deoxy-D-manno-octulosonic acid-hydrolase: K747_06965; 3-deoxy-D-manno-octulosonic acid-hydrolase: K747_06970.
Step 4: 1-PEtN-KDO-lipid A => 4'-Dephosphorylated 1-PEtN-KDO-lipid A. 1-PEtN-KDO-lipid A + H2O <=> 4'-Dephosphorylated 1-PEtN-KDO-lipid A + Orthophosphate (R12203, EC 3.1.3.-). Catalysed by lipid A 4'-phosphatase: K747_08465.
Step 5: 4'-Dephosphorylated 1-PEtN-KDO-lipid A => H. pylori KDO-lipid A. 4'-Dephosphorylated 1-PEtN-KDO-lipid A + H2O <=> H. pylori KDO-lipid A + (R)-3-(Tetradecanoyloxy)hexadecanoic acid (R12204, EC 3.1.1.-). Catalysed by lipid A 3-O-deacylase: K747_07570.

Reaction sequence 2 (genes listed for only part of it)
Step 1: UDP-N-acetyl-alpha-D-glucosamine => UDP-3-O-(3-hydroxytetradecanoyl)-N-acetylglucosamine. (3R)-3-Hydroxytetradecanoyl-[acyl-carrier protein] + UDP-N-acetyl-alpha-D-glucosamine <=> Acyl-carrier protein + UDP-3-O-(3-hydroxytetradecanoyl)-N-acetylglucosamine (R04567, EC 2.3.1.129). Catalysed by UDP-N-acetylglucosamine acyltransferase: K747_12510.
Step 2: UDP-3-O-(3-hydroxytetradecanoyl)-N-acetylglucosamine => UDP-3-O-(3-hydroxytetradecanoyl)-D-glucosamine. UDP-3-O-(3-hydroxytetradecanoyl)-N-acetylglucosamine + H2O <=> UDP-3-O-(3-hydroxytetradecanoyl)-D-glucosamine + Acetate (R04587, EC 3.5.1.108). Catalysed by UDP-3-O-[3-hydroxymyristoyl] N-acetylglucosamine deacetylase: K747_10670.
Step 3: UDP-3-O-(3-hydroxytetradecanoyl)-D-glucosamine => UDP-2,3-bis(3-hydroxytetradecanoyl)glucosamine. UDP-3-O-(3-hydroxytetradecanoyl)-D-glucosamine + (3R)-3-Hydroxytetradecanoyl-[acyl-carrier protein] <=> UDP-2,3-bis(3-hydroxytetradecanoyl)glucosamine + Acyl-carrier protein (R04550, EC 2.3.1.191). Catalysed by UDP-3-O-[3-hydroxymyristoyl] glucosamine N-acyltransferase: K747_09630.
Step 4: UDP-2,3-bis(3-hydroxytetradecanoyl)glucosamine => Lipid X. UDP-2,3-bis(3-hydroxytetradecanoyl)glucosamine + H2O <=> UMP + Lipid X (R04549, EC 3.6.1.54). Catalysed by UDP-2,3-diacylglucosamine hydrolase: K747_05755.
Step 5: UDP-2,3-bis(3-hydroxytetradecanoyl)glucosamine + Lipid X => Lipid A disaccharide. UDP-2,3-bis(3-hydroxytetradecanoyl)glucosamine + Lipid X <=> UDP + Lipid A disaccharide (R04606, EC 2.4.1.182). Catalysed by lipid-A-disaccharide synthase: K747_11100.
Step 6: Lipid A disaccharide => 2,3,2'3'-Tetrakis(3-hydroxytetradecanoyl)-D-glucosaminyl-1,6-beta-D-glucosamine 1,4'-bisphosphate. ATP + Lipid A disaccharide <=> ADP + 2,3,2'3'-Tetrakis(3-hydroxytetradecanoyl)-D-glucosaminyl-1,6-beta-D-glucosamine 1,4'-bisphosphate (R04657, EC 2.7.1.130). Catalysed by tetraacyldisaccharide 4'-kinase: K747_10315.
Step 7: 2,3,2'3'-Tetrakis(3-hydroxytetradecanoyl)-D-glucosaminyl-1,6-beta-D-glucosamine 1,4'-bisphosphate => 3-Deoxy-D-manno-octulosonyl-lipid IV(A). 2,3,2'3'-Tetrakis(3-hydroxytetradecanoyl)-D-glucosaminyl-1,6-beta-D-glucosamine 1,4'-bisphosphate + CMP-3-deoxy-D-manno-octulosonate <=> 3-Deoxy-D-manno-octulosonyl-lipid IV(A) + CMP (R04658, EC 2.4.99.12). Catalysed by 3-deoxy-D-manno-octulosonic-acid transferase: K747_06130.
Step 8: 3-Deoxy-D-manno-octulosonyl-lipid IV(A) => KDO2-lipid IVA. 3-Deoxy-D-manno-octulosonyl-lipid IV(A) + CMP-3-deoxy-D-manno-octulosonate <=> KDO2-lipid IVA + CMP (R05074, EC 2.4.99.13). Catalysed by 3-deoxy-D-manno-octulosonic-acid transferase: K747_06130.
Step 9: KDO2-lipid IVA => Lauroyl-KDO2-lipid IV(A). Dodecanoyl-[acyl-carrier protein] + KDO2-lipid IVA <=> Lauroyl-KDO2-lipid IV(A) + Acyl-carrier protein (R05146, EC 2.3.1.241). Catalysed by Kdo2-lipid IVA lauroyltransferase/acyltransferase: K747_10085.
Step 10: Lauroyl-KDO2-lipid IV(A) => KDO2-lipid A. Reaction R05075. No gene is listed for this step.

Further reactions
- KDO2-lipid A => KDO2-lipid A 1-(2-aminoethyl diphosphate). Phosphatidylethanolamine + KDO2-lipid A <=> Diacylglycerol + KDO2-lipid A 1-(2-aminoethyl diphosphate) (R11555, EC 2.7.8.43). Catalysed by lipid A ethanolaminephosphotransferase: K747_08635.
- KDO2-lipid A 1-(2-aminoethyl diphosphate) => KDO2-lipid A 1,4'-bis(2-aminoethyl diphosphate). Phosphatidylethanolamine + KDO2-lipid A 1-(2-aminoethyl diphosphate) <=> Diacylglycerol + KDO2-lipid A 1,4'-bis(2-aminoethyl diphosphate) (R11557, EC 2.7.8.43). Catalysed by lipid A ethanolaminephosphotransferase: K747_08635.
- KDO2-lipid A => 3'-O-Deacylated KDO2-lipid A. KDO2-lipid A + H2O <=> 3'-O-Deacylated KDO2-lipid A + (R)-3-(Tetradecanoyloxy)tetradecanoic acid (R12196, EC 3.1.1.-). Catalysed by lipid A 3-O-deacylase: K747_07570.
- Octadecanoyl-[acyl-carrier protein] + H. pylori KDO2-lipid IVA <=> Stearoyl-KDO2-lipid IVA + Acyl-carrier protein (R12193, EC 2.3.1.-). Catalysed by Kdo2-lipid IVA lauroyltransferase/acyltransferase: K747_10085.
- Stearoyl-KDO2-lipid IVA => H. pylori KDO2-lipid A. Tetradecanoyl-[acp] + Stearoyl-KDO2-lipid IVA <=> H. pylori KDO2-lipid A + Acyl-carrier protein (R12194, EC 2.3.1.-). Catalysed by Kdo2-lipid IVA 3' secondary acyltransferase: K747_10035.
- 3-Deoxy-D-manno-octulosonyl-lipid IV(A) + CMP-3-deoxy-D-manno-octulosonate <=> Di[3-deoxy-D-manno-octulosonyl]-lipid IV(A) + CMP (R06285, EC 2.4.99.13). Catalysed by 3-deoxy-D-manno-octulosonic-acid transferase: K747_06130.

Other genes on the map
- K747_10080: glycosyl transferase family 1 [K02841; EC 2.4.99.23]
- K747_05060: ADP-heptose--LPS heptosyltransferase [K02843; EC 2.4.99.24]
- K747_04110: sulfatase [K19353; EC 2.7.8.-]
- K747_04115: sulfatase [K19353; EC 2.7.8.-]
- K747_04120: lipopolysaccharide 1,2-glucosyltransferase [K03279; EC 2.4.1.58]
- K747_09450: lipopolysaccharide 1,2-glucosyltransferase [K03279; EC 2.4.1.58]

This pathway is Lipopolysaccharide biosynthesis - Helicobacter pylori UM032.
KEGG pathway hpyr00540
Class: Metabolism > Glycan biosynthesis and metabolism

Modules complete in this genome
- KDO2-lipid A biosynthesis, Raetz pathway, non-LpxL-LpxM type (M00866)
- KDO2-lipid A modification pathway (M00867)
